Path2Models BMID000000141989: Ubiquinone and other terpenoid-quinone biosynthesis
Organism: Methanosarcina acetivorans (strain ATCC 35395 / DSM 2834 / JCM 12185 / C2A)
13 reactions and 12 genes.
The model assigns no subsystems; reactions are grouped by the KEGG pathway of their KEGG reaction, so a group may be only a fragment of its pathway. Arrows are two-way because the pipeline did not curate directions.

reaction | equation | compartment | EC | gene rule | PMID
2-polyprenylphenol,NADPH:oxygen oxidoreductase (6-hydroxylating) | H2O + NADP(+) + 2-Polyprenyl-6-hydroxyphenol ⇌ H(+) + dioxygen + 2-Polyprenylphenol + NADPH | intracellular | - | MA_RS09710 | -
4-hydroxy-3-polyprenylbenzoate carboxy-lyase | H(+) + 4-Hydroxy-3-polyprenylbenzoate ⇌ CO(2) + 2-Polyprenylphenol | intracellular | 4.1.1.- | MA_RS03725 | -
3-octaprenyl-4-hydroxybenzoate carboxy-lyase | H(+) + 4-hydroxy-3-octaprenylbenzoate ⇌ CO(2) + 2-octaprenylphenol | intracellular | 4.1.1.- | MA_RS03725 | -
R04987 | 3-(all-trans-octaprenyl)benzene-1,2-diol + H2O + NADP(+) ⇌ H(+) + 2-octaprenylphenol + dioxygen + NADPH | intracellular | 1.14.13.- | MA_RS09710 | -
R06859 | H(+) + Phylloquinone + S-adenosyl-L-homocysteine ⇌ S-adenosyl-L-methionine + demethylphylloquinone | intracellular | 2.1.1.163 | MA_RS06835 | -
S-adenosyl-L-methione:demethylmenaquinone methyltransferase | H(+) + S-adenosyl-L-homocysteine + Menaquinone ⇌ S-adenosyl-L-methionine + 2-Demethylmenaquinone | intracellular | 2.1.1.163 | MA_RS06835 | -
R08774 | S-adenosyl-L-homocysteine + 2-Polyprenyl-3-methyl-6-methoxy-1,4-benzoquinone ⇌ S-adenosyl-L-methionine + 2-Polyprenyl-6-methoxy-1,4-benzoquinone | intracellular | 2.1.1.201 | MA_RS06835 | -
methyltransferase | H(+) + S-adenosyl-L-homocysteine + 2-Octaprenyl-3-methyl-6-methoxy-1,4-benzoquinone ⇌ S-adenosyl-L-methionine + 6-methoxy-2-octaprenyl-1,4-benzoquinone | intracellular | 2.1.1.163, 2.1.1.201 | MA_RS06835 | -
NADH:menaquinone oxidoreductase | H(+) + NADH(2-) + Menaquinone ⇌ NAD(+) + Menaquinol | intracellular | 1.6.5.2 | MA_RS01730 | -
NADH:phylloquinone oxidoreductase | H(+) + NADH(2-) + Phylloquinone ⇌ phyllohydroquinone + NAD(+) | intracellular | 1.6.5.2 | MA_RS01730 | -
L-tyrosine:2-oxoglutarate aminotransferase | 2-oxoglutarate + L-tyrosine zwitterion ⇌ 3-(4-hydroxyphenyl)pyruvate + L-glutamate | intracellular | 2.6.1.1, 2.6.1.5, 2.6.1.57, 2.6.1.9 | MA_RS03340 or MA_RS07185 or MA_RS09470 or hisC or cobD | -
Polyisopentenylpyrolinate:4-hydroxybenzoate nonaprenyltransferase | H(+) + diphosphate(3-) + 4-Hydroxy-3-polyprenylbenzoate ⇌ 4-hydroxybenzoate + all-trans-Polyprenyl diphosphate | intracellular | 2.5.1.-, 2.5.1.39 | MA_RS04995 or MA_RS23100 | -
all-trans-octaprenyl-diphosphate:4-hydroxybenzoate 3-octaprenyltransferase | 4-hydroxybenzoate + all-trans-Octaprenyl diphosphate ⇌ diphosphate(3-) + 4-hydroxy-3-octaprenylbenzoate | intracellular | 2.5.1.-, 2.5.1.39 | MA_RS04995 or MA_RS23100 or MetaCyc_GI2O_4478_MONOMER | -